sci_primary_model (kaist-sbml/gem): Benzoate degradation
Organism: an organism or community that the file does not name
6 reactions and 8 genes.

1. protocatechuate 3,4-dioxygenase, EC 1.13.11.3
   O2 + 3,4-Dihydroxybenzoate -> cis,cis-Butadiene-1,2,4-tricarboxylate + 2 H+  (cytoplasm)
   Genes: B446_30585 and B446_30590

2. 3-carboxy-cis,cis-muconate cycloisomerase
   cis,cis-Butadiene-1,2,4-tricarboxylate + H+ -> 4-Carboxymuconolactone  (cytoplasm)
   Genes: B446_30580

3. 4-carboxymuconolactone decarboxylase
   4-Carboxymuconolactone + H+ -> CO2 + 5-Oxo-4,5-dihydrofuran-2-acetate  (cytoplasm)
   Genes: B446_29405 or B446_30575

4. 3-oxoadipate enol-lactone hydrolase, EC 3.1.1.24
   H2O + 5-Oxo-4,5-dihydrofuran-2-acetate -> 3-Oxoadipate + H+  (cytoplasm)
   Genes: B446_29405 or B446_30575

5. 3-oxoadipate CoA-transferase, EC 2.8.3.6
   3-Oxoadipate + Succinyl-CoA -> Succinate + 3-Oxoadipyl-CoA  (cytoplasm)
   Genes: B446_30595 and B446_30600

6. (S)-5-oxo-2,5-dihydrofuran-2-acetate delta3-delat2-isomerase
   5-Oxo-4,5-dihydrofuran-2-acetate <-> (S)-5-oxo-2,5-dihydro-2-furylacetate  (cytoplasm)
   Genes: B446_02645

Genes: B446_30595, B446_30600, B446_29405, B446_30575, B446_30580, B446_30585, B446_30590, B446_02645